One subsystem of Path2Models BMID000000141785, a genome-scale metabolic model of Arthrobacter sp. (strain FB24): 21 reactions and 20 genes.
The model assigns no subsystems; reactions are grouped by the KEGG pathway of their KEGG reaction, so a group may be only a fragment of its pathway. Arrows are two-way because the pipeline did not curate directions.

reaction | equation | compartment | EC | gene rule | PMID
4-(2-carboxyphenyl)-4-oxobutanoyl-CoA dehydratase (cyclizing) | H2O + 1,4-dihydroxy-2-naphthoyl-CoA(4-) <=> H(+) + 4-(2'-carboxyphenyl)-4-oxobutyryl-CoA | intracellular | 4.1.3.36 | Arth_3283 or MetaCyc_GHIF_3354_MONOMER | -
O-Succinylbenzoate:CoA ligase (AMP-forming) | diphosphate(3-) + AMP + 4-(2'-carboxyphenyl)-4-oxobutyryl-CoA <=> CoA + 2-succinatobenzoate + ATP | intracellular | 6.2.1.26 | Arth_3284 or MetaCyc_GHIF_3894_MONOMER | -
(1R,6R)-6-hydroxy-2-succinylcyclohexa-2,4-diene-1-carboxylate hydrolyase (2-succinylbenzoate-forming) | 2-succinatobenzoate + H2O <=> (1R,6R)-2-(3-carboxylatopropanoyl)-6-hydroxycyclohexa-2,4-diene-1-carboxylate | intracellular | 4.2.1.113 | Arth_3153 or MetaCyc_GHIF_3209_MONOMER | -
2-succinyl-6-hydroxy-2,4-cyclohexadiene-1-carboxylate synthase | (1R,6R)-2-(3-carboxylatopropanoyl)-6-hydroxycyclohexa-2,4-diene-1-carboxylate + pyruvate <=> 2-succinyl-5-enolpyruvyl-6-hydroxy-3-cyclohexene-1-carboxylate | intracellular | 4.2.99.20 | MetaCyc_GHIF_3209_MONOMER | -
2-succinyl-5-enolpyruvyl-6-hydroxy-3-cyclohexene-1-carboxylate synthase | H(+) + 2-oxoglutarate + isochorismate(2-) <=> CO(2) + 2-succinyl-5-enolpyruvyl-6-hydroxy-3-cyclohexene-1-carboxylate | intracellular | 2.2.1.9 | Arth_3138 or MetaCyc_GHIF_3209_MONOMER | -
4-Hydroxyphenylpyruvate:oxygen oxidoreductase (hydroxylating,decarboxylating) | CO(2) + homogentisate <=> 3-(4-hydroxyphenyl)pyruvate + dioxygen | intracellular | 1.13.11.27 | Arth_4079 | -
L-tyrosine:2-oxoglutarate aminotransferase | 2-oxoglutarate + L-tyrosine zwitterion <=> 3-(4-hydroxyphenyl)pyruvate + L-glutamate | intracellular | 2.6.1.1, 2.6.1.5, 2.6.1.57, 2.6.1.9 | Arth_1423 or Arth_3157 or Arth_0971 or Arth_1470 or Arth_4029 | -
R04987 | 3-(all-trans-octaprenyl)benzene-1,2-diol + H2O + NADP(+) <=> H(+) + 2-octaprenylphenol + dioxygen + NADPH | intracellular | 1.14.13.- | - | -
3-octaprenyl-4-hydroxybenzoate carboxy-lyase | H(+) + 4-hydroxy-3-octaprenylbenzoate <=> CO(2) + 2-octaprenylphenol | intracellular | 4.1.1.- | - | -
all-trans-polyprenyl diphosphate:1,4-dihydroxy-2-naphthoate polyprenyltransferase | 1,4-dihydroxy-2-naphthoate + all-trans-Octaprenyl diphosphate <=> diphosphate(3-) + CO(2) + 2-Demethylmenaquinone | intracellular | 2.5.1.74 | Arth_3285 | -
S-adenosyl-L-methione:demethylmenaquinone methyltransferase | H(+) + S-adenosyl-L-homocysteine + Menaquinone <=> S-adenosyl-L-methionine + 2-Demethylmenaquinone | intracellular | 2.1.1.163 | Arth_3132 | -
R06859 | H(+) + Phylloquinone + S-adenosyl-L-homocysteine <=> S-adenosyl-L-methionine + demethylphylloquinone | intracellular | 2.1.1.163 | Arth_3132 | -
R06858 | 1,4-dihydroxy-2-naphthoate + Phytyl diphosphate <=> diphosphate(3-) + CO(2) + demethylphylloquinone | intracellular | 2.5.1.- | Arth_3285 | -
all-trans-octaprenyl-diphosphate:4-hydroxybenzoate 3-octaprenyltransferase | 4-hydroxybenzoate + all-trans-Octaprenyl diphosphate <=> diphosphate(3-) + 4-hydroxy-3-octaprenylbenzoate | intracellular | 2.5.1.-, 2.5.1.39 | - | -
S-adenosyl-L-methionine:delta-tocopherol 5-O-methyltransferase | H(+) + S-adenosyl-L-homocysteine + beta-tocopherol <=> S-adenosyl-L-methionine + delta-tocopherol | intracellular | 2.1.1.95 | Arth_1026 | -
S-adenosyl-L-methionine:gamma-tocopherol 5-O-methyltransferase | H(+) + S-adenosyl-L-homocysteine + (+)-alpha-tocopherol <=> S-adenosyl-L-methionine + gamma-tocopherol | intracellular | 2.1.1.95 | Arth_1026 | -
R08774 | S-adenosyl-L-homocysteine + 2-Polyprenyl-3-methyl-6-methoxy-1,4-benzoquinone <=> S-adenosyl-L-methionine + 2-Polyprenyl-6-methoxy-1,4-benzoquinone | intracellular | 2.1.1.201 | Arth_3132 | -
methyltransferase | H(+) + S-adenosyl-L-homocysteine + 2-Octaprenyl-3-methyl-6-methoxy-1,4-benzoquinone <=> S-adenosyl-L-methionine + 6-methoxy-2-octaprenyl-1,4-benzoquinone | intracellular | 2.1.1.163, 2.1.1.201 | Arth_3132 | -
S-adenosyl-L-methionine:3-(all-trans-octaprenyl)benzene-1,2-diol 2-O-methyltransferase | H(+) + 2-methoxy-6-(all-trans-octaprenyl)phenol + S-adenosyl-L-homocysteine <=> S-adenosyl-L-methionine + 3-(all-trans-octaprenyl)benzene-1,2-diol | intracellular | 2.1.1.222, 2.1.1.64 | MetaCyc_GHIF_2087_MONOMER or MetaCyc_GHIF_2250_MONOMER | -
chorismate hydroxymutase | chorismate(2-) <=> isochorismate(2-) | intracellular | 5.4.4.2, 5.4.99.6 | Arth_3133 or MetaCyc_GHIF_3204_MONOMER | -
1,4-dihydroxy-2-naphthoyl-CoA hydrolase | H2O + 1,4-dihydroxy-2-naphthoyl-CoA(4-) <=> H(+) + CoA + 1,4-dihydroxy-2-naphthoate | intracellular | 3.1.2.28 | - | -

Genes: Arth_3283, MetaCyc_GHIF_3354_MONOMER, Arth_3284, MetaCyc_GHIF_3894_MONOMER, Arth_3153, MetaCyc_GHIF_3209_MONOMER, Arth_3138, Arth_3133, MetaCyc_GHIF_3204_MONOMER, Arth_4079, Arth_3132, Arth_3285, Arth_1026, Arth_1423, Arth_3157, Arth_0971, Arth_1470, Arth_4029, MetaCyc_GHIF_2087_MONOMER, MetaCyc_GHIF_2250_MONOMER

Subsystem: Ubiquinone and other terpenoid-quinone biosynthesis